Cofactor and Prosthetic Group Metabolism in Escherichia coli (genome 562.12827)
Subsystem of BiGGr 562_12827, a genome-scale metabolic model of Escherichia coli (genome 562.12827). It holds 5 reactions and 7 genes.
The model file names no subsystems; reactions are grouped by the subsystem or pathway that their identifiers have in BiGG, VMH, KEGG or MetaCyc, so a group may be only a fragment of its pathway.

reaction | equation | compartment | EC | gene rule | PMID
riboflavin synthase | 5-amino-6-(D-ribitylamino)uracil + (2S)-2-hydroxy-3-oxobutyl phosphate(2-) → 6,7-dimethyl-8-(1-D-ribityl)lumazine + 2 H2O + phosphate | cytosol | - | PFIMIHLI_00330 | -
pyridoxal kinase | ATP(4-) + pyridoxal → ADP(3-) + hydron + pyridoxal 5'-phosphate(2-) | cytosol | - | PFIMIHLI_02389 or PFIMIHLI_01603 | -
superoxide dismutase | 2 hydron + 2 superoxide → hydrogen peroxide + dioxygen | cytosol | - | PFIMIHLI_03869 or PFIMIHLI_01623 | -
hydroxyethylthiazole kinase | 5-(2-hydroxyethyl)-4-methylthiazole + ATP(4-) → 4-methyl-5-(2-phosphonatooxyethyl)thiazole(2-) + ADP(3-) + hydron | cytosol | - | PFIMIHLI_02069 | -
phosphopantothenate-cysteine ligase | (R)-4'-phosphonatopantothenate(3-) + CTP(4-) + L-cysteine zwitterion → N-[(R)-4-phosphonatopantothenoyl]-L-cysteinate(3-) + cytidine 5'-monophosphate(2-) + hydron + diphosphate(3-) | cytosol | - | PFIMIHLI_03598 | -

Genes: PFIMIHLI_00330, PFIMIHLI_02389, PFIMIHLI_01603, PFIMIHLI_02069, PFIMIHLI_03598, PFIMIHLI_03869, PFIMIHLI_01623